One subsystem of AGORA2 Fusobacterium gonidiaformans ATCC 25563, a genome-scale metabolic model of Fusobacterium gonidiaformans ATCC 25563, version 2.01: 135 reactions and 15 genes.

reaction | equation | compartment | EC | gene rule | PMID
14-methyl-hexa-decanoyl-ACP[acyl-carrier-protein] transferase | 14-methyl-hexa-decanoyl-ACP + CoA <=> acyl carrier protein + fa12coa,Anteiso-C17:0 CoA Anteisoheptadecanoyl-CoA | cytosol | 2.3.1.180 | 469615.3.peg.490 | -
2-methylbutanoyl-CoA[acyl-carrier-protein] transferase | 2-methylbutanoyl-CoA(4-) + acyl carrier protein <=> 2-methylbutanoyl-ACP,2-methylbutyryl-ACP + CoA | cytosol | 2.3.1.180 | 469615.3.peg.490 | -
12-methyl-tetra-decanoyl-ACP[acyl-carrier-protein] transferase | 12-methyl-tetra-decanoyl-ACP + CoA <=> acyl carrier protein + fa4coa,Anteiso-C15:0 CoA Anteisopentadecanoyl-CoA | cytosol | 2.3.1.180 | 469615.3.peg.490 | -
2-methylpropionyl-CoA[acyl-carrier-protein] transferase | acyl carrier protein + isobutyryl-CoA(4-) <=> 2-methylpropionyl-ACP,isobutyryl-ACP + CoA | cytosol | 2.3.1.180 | 469615.3.peg.490 | -
14-methyl-pentadecanoyl-ACP[acyl-carrier-protein] transferase | 14-methyl-pentadecanoyl-ACP + CoA <=> acyl carrier protein + fa6coa,Iso-C16:0 CoA Isohexadecanoyl-CoA | cytosol | 2.3.1.180 | 469615.3.peg.490 | -
15-methyl-hexa-decanoyl-ACP[acyl-carrier-protein] transferase | 15-methyl-hexa-decanoyl-ACP + CoA <=> acyl carrier protein + fa11coa, Iso-C17:0 CoA Isoheptadecanoyl-CoA | cytosol | 2.3.1.180 | 469615.3.peg.490 | -
13-methyl-tetra-decanoyl-ACP[acyl-carrier-protein] transferase | 13-methyl-tetra-decanoyl-ACP + CoA <=> acyl carrier protein + fa3coa,Iso-C15:0 CoA Isopentadecanoyl-CoA | cytosol | 2.3.1.180 | 469615.3.peg.490 | -
12-methyl-tridecanoyl-ACP[acyl-carrier-protein] transferase | 12-methyl-tridecanoyl-ACP + CoA <=> acyl carrier protein + fa1coa,Iso-C14:0 CoA Isotetradecanoyl-CoA | cytosol | 2.3.1.180 | 469615.3.peg.490 | -
3-methylbutanoyl-CoA[acyl-carrier-protein] transferase | acyl carrier protein + Isovaleryl-CoA <=> 3-methylbutanoyl-ACP,isovaleryl-ACP + CoA | cytosol | 2.3.1.180 | 469615.3.peg.490 | -
hexadecanoyl-ACP[acyl-carrier-protein] transferase | CoA + Palmitoyl-ACP (n-C16:0ACP) <=> acyl carrier protein + Palmitoyl-CoA (n-C16:0CoA) | cytosol | 2.3.1.180 | 469615.3.peg.490 | -
stearyl-ACP[acyl-carrier-protein] transferase | CoA + Octadecanoyl-ACP (n-C18:0ACP) <=> acyl carrier protein + Stearoyl-CoA (n-C18:0CoA) | cytosol | 2.3.1.180 | 469615.3.peg.490 | -
tetradecanoyl-ACP[acyl-carrier-protein] transferase | CoA + Myristoyl-ACP (n-C14:0ACP) <=> acyl carrier protein + Tetradecanoyl-CoA (n-C14:0CoA) | cytosol | 2.3.1.180 | 469615.3.peg.490 | -
myristoyl-1-acylglycerol-3-phosphate O-acyltransferase | 1-tetradecanoyl-sn-glycerol 3-phosphate + Tetradecanoyl-CoA (n-C14:0CoA) => CoA + 1,2-ditetradecanoyl-sn-glycerol 3-phosphate | cytosol | 2.3.1.51 | 469615.3.peg.1481 or 469615.3.peg.1511 | -
CDP-diacylglycerol synthetase (n-C14:0) | CTP + H+ + 1,2-ditetradecanoyl-sn-glycerol 3-phosphate => CDP-1,2-ditetradecanoylglycerol + Diphosphate | cytosol | 2.7.7.41 | 469615.3.peg.1381 | -
Phosphatidylglycerol synthase (n-C14:0) | CDP-1,2-ditetradecanoylglycerol + Glycerol 3-phosphate => CMP + H+ + Phosphatidylglycerophosphate (ditetradecanoyl, n-C14:0) | cytosol | 2.7.8.5 | 469615.3.peg.1216 | -
phosphatidylglycerol phosphate phosphatase (n-C14:0) | H2O + Phosphatidylglycerophosphate (ditetradecanoyl, n-C14:0) => Phosphatidylglycerol (ditetradecanoyl, n-C14:0) + phosphate | cytosol | 3.1.3.27 | 469615.3.peg.802 | -
myristoyl-cardiolipin synthase | 2 Phosphatidylglycerol (ditetradecanoyl, n-C14:0) <=> cardiolipin (tetratetradecanoyl, n-C14:0) + Glycerol | cytosol | 2.7.8.- | 469615.3.peg.1167 | -
palmitoyl-cardiolipin synthase | 2 Phosphatidylglycerol (dihexadecanoyl, n-C16:0) <=> cardiolipin (tetrahexadecanoyl, n-C16:0) + Glycerol | cytosol | 2.7.8.- | 469615.3.peg.1167 | -
stearoyl-cardiolipin synthase | 2 Phosphatidylglycerol (dioctadecanoyl, n-C18:0) <=> cardiolipin (tetraoctadecanoyl, n-C18:0) + Glycerol | cytosol | 2.7.8.- | 469615.3.peg.1167 | -
anteisopentadecanoyl-cardiolipin synthase | 2 Phosphatidylglycerol (12-methyl-tetradecanoyl, anteiso-C15) <=> cardiolipin (12-methyl-tetradecanoyl, anteiso-C15) + Glycerol | cytosol | 2.7.8.- | 469615.3.peg.1167 | -
anteisoheptadecanoyl-cardiolipin synthase | 2 Phosphatidylglycerol (14-methyl-hexadecanoyl, anteiso-C17) <=> cardiolipin (14-methyl-hexadecanoyl, anteiso-C17) + Glycerol | cytosol | 2.7.8.- | 469615.3.peg.1167 | -
isotetradecanoyl-cardiolipin synthase | 2 Phosphatidylglycerol (12-methyltridecanoyl, iso-C14) <=> cardiolipin (12-methyl-tridecanoyl, iso-C14) + Glycerol | cytosol | 2.7.8.- | 469615.3.peg.1167 | -
isopentadecanoyl-cardiolipin synthase | 2 Phosphatidylglycerol (13-methyltetradecanoyl, iso-C15) <=> cardiolipin (13-methyl-tetradecanoyl, iso-C15) + Glycerol | cytosol | 2.7.8.- | 469615.3.peg.1167 | -
isohexadecanoyl-cardiolipin synthase | 2 Phosphatidylglycerol (14-methylpentadecanoyl, iso-C16) <=> cardiolipin (14-methyl-pentadecanoyl, iso-C16) + Glycerol | cytosol | 2.7.8.- | 469615.3.peg.1167 | -
isoheptadecanoyl-cardiolipin synthase | 2 Phosphatidylglycerol (15-methyl-hexadecanoyl, iso-C17) <=> cardiolipin (15-methyl-hexadecanoyl, iso-C17) + Glycerol | cytosol | 2.7.8.- | 469615.3.peg.1167 | -
Glycerol Kinase | ATP + Glycerol => ADP + Glycerol 3-phosphate + H+ | cytosol | 2.7.1.30 | 469615.3.peg.1149 | -
glycerol-3-phosphate acyltransferase (C12:0) | Dodecanoyl-ACP (n-C12:0ACP) + Glycerol 3-phosphate => 1-acyl-sn-glycerol 3-phosphate(2-) + acyl carrier protein | cytosol | 2.3.1.15 | 469615.3.peg.400 and 469615.3.peg.488 | -
1-tetradecanoyl-sn-glycerol 3-phosphate O-acyltransferase (n-C12:0) | 1-acyl-sn-glycerol 3-phosphate(2-) + Dodecanoyl-ACP (n-C12:0ACP) => acyl carrier protein + 1,2-didodecanoyl-sn-glycerol 3-phosphate | cytosol | 2.3.1.51 | 469615.3.peg.1481 or 469615.3.peg.1511 | -
CDP-diacylglycerol synthetase (n-C12:0) | CTP + H+ + 1,2-didodecanoyl-sn-glycerol 3-phosphate => CDP-1,2-didodecanoylglycerol + Diphosphate | cytosol | 2.7.7.41 | 469615.3.peg.1381 | -
Phosphatidylglycerol synthase (n-C12:0) | CDP-1,2-didodecanoylglycerol + Glycerol 3-phosphate => CMP + H+ + Phosphatidylglycerophosphate (didodecanoyl, n-C12:0) | cytosol | 2.7.8.5 | 469615.3.peg.1216 | -
phosphatidylglycerol phosphate phosphatase (n-C14:0) | H2O + Phosphatidylglycerophosphate (didodecanoyl, n-C12:0) => Phosphatidylglycerol (didodecanoyl, n-C12:0) + phosphate | cytosol | 3.1.3.27 | 469615.3.peg.802 | -
Phosphatidylserine syntase (n-C12:0) | CDP-1,2-didodecanoylglycerol + L-serine => CMP + H+ + phosphatidylserine (didodecanoyl, n-C12:0) | cytosol | 2.7.8.8 | 469615.3.peg.419 | -
Phosphatidylserine decarboxylase (n-C12:0) | H+ + phosphatidylserine (didodecanoyl, n-C12:0) => CO2 + phosphatidylethanolamine (didodecanoyl, n-C12:0) | cytosol | 4.1.1.65 | 469615.3.peg.573 | -
glycerol-3-phosphate acyltransferase (C14:0) | Glycerol 3-phosphate + Myristoyl-ACP (n-C14:0ACP) => 1-tetradecanoyl-sn-glycerol 3-phosphate + acyl carrier protein | cytosol | 2.3.1.15 | 469615.3.peg.400 and 469615.3.peg.488 | -
1-tetradecanoyl-sn-glycerol 3-phosphate O-acyltransferase (n-C14:0) | 1-tetradecanoyl-sn-glycerol 3-phosphate + Myristoyl-ACP (n-C14:0ACP) => acyl carrier protein + 1,2-ditetradecanoyl-sn-glycerol 3-phosphate | cytosol | 2.3.1.51 | 469615.3.peg.1481 or 469615.3.peg.1511 | -
glycerol-3-phosphate acyltransferase (C14:1) | Glycerol 3-phosphate + cis-tetradec-7-enoyl-[acyl-carrier protein] (n-C14:1) => 1-tetradec-7-enoyl-sn-glycerol 3-phosphate + acyl carrier protein | cytosol | 2.3.1.15 | 469615.3.peg.400 and 469615.3.peg.488 | -
1-tetradec-7-enoyl-sn-glycerol 3-phosphate O-acyltransferase (n-C14:1) | 1-tetradec-7-enoyl-sn-glycerol 3-phosphate + cis-tetradec-7-enoyl-[acyl-carrier protein] (n-C14:1) => acyl carrier protein + 1,2-ditetradec-7-enoyl-sn-glycerol 3-phosphate | cytosol | 2.3.1.51 | 469615.3.peg.1481 or 469615.3.peg.1511 | -
CDP-diacylglycerol synthetase (n-C14:1) | CTP + H+ + 1,2-ditetradec-7-enoyl-sn-glycerol 3-phosphate => CDP-1,2-ditetradec-7-enoylglycerol + Diphosphate | cytosol | 2.7.7.41 | 469615.3.peg.1381 | -
Phosphatidylglycerol synthase (n-C14:1) | CDP-1,2-ditetradec-7-enoylglycerol + Glycerol 3-phosphate => CMP + H+ + Phosphatidylglycerophosphate (ditetradec-7-enoyl, n-C14:1) | cytosol | 2.7.8.5 | 469615.3.peg.1216 | -
phosphatidylglycerol phosphate phosphatase (n-C14:1) | H2O + Phosphatidylglycerophosphate (ditetradec-7-enoyl, n-C14:1) => Phosphatidylglycerol (ditetradec-7-enoyl, n-C14:1) + phosphate | cytosol | 3.1.3.27 | 469615.3.peg.802 | -
Phosphatidylserine syntase (n-C14:1) | CDP-1,2-ditetradec-7-enoylglycerol + L-serine => CMP + H+ + phosphatidylserine (ditetradec-7-enoyl, n-C14:1) | cytosol | 2.7.8.8 | 469615.3.peg.419 | -
Phosphatidylserine decarboxylase (n-C14:1) | H+ + phosphatidylserine (ditetradec-7-enoyl, n-C14:1) => CO2 + phosphatidylethanolamine (ditetradec-7-enoyl, n-C14:1) | cytosol | 4.1.1.65 | 469615.3.peg.573 | -
glycerol-3-phosphate acyltransferase (C16:0) | Glycerol 3-phosphate + Palmitoyl-ACP (n-C16:0ACP) => 1-hexadecanoyl-sn-glycerol 3-phosphate + acyl carrier protein | cytosol | 2.3.1.15 | 469615.3.peg.400 and 469615.3.peg.488 | -
palmitoyl-1-acylglycerol-3-phosphate O-acyltransferase | 1-hexadecanoyl-sn-glycerol 3-phosphate + Palmitoyl-CoA (n-C16:0CoA) => CoA + 1,2-dihexadecanoyl-sn-glycerol 3-phosphate | cytosol | 2.3.1.51 | 469615.3.peg.1481 or 469615.3.peg.1511 | -
CDP-diacylglycerol synthetase (n-C16:0) | CTP + H+ + 1,2-dihexadecanoyl-sn-glycerol 3-phosphate => CDP-1,2-dihexadecanoylglycerol + Diphosphate | cytosol | 2.7.7.41 | 469615.3.peg.1381 | -
Phosphatidylglycerol synthase (n-C16:0) | CDP-1,2-dihexadecanoylglycerol + Glycerol 3-phosphate => CMP + H+ + Phosphatidylglycerophosphate (dihexadecanoyl, n-C16:0) | cytosol | 2.7.8.5 | 469615.3.peg.1216 | -
phosphatidylglycerol phosphate phosphatase (n-C16:0) | H2O + Phosphatidylglycerophosphate (dihexadecanoyl, n-C16:0) => Phosphatidylglycerol (dihexadecanoyl, n-C16:0) + phosphate | cytosol | 3.1.3.27 | 469615.3.peg.802 | -
Phosphatidylserine syntase (n-C16:0) | CDP-1,2-dihexadecanoylglycerol + L-serine => CMP + H+ + phosphatidylserine (dihexadecanoyl, n-C16:0) | cytosol | 2.7.8.8 | 469615.3.peg.419 | -
Phosphatidylserine decarboxylase (n-C16:0) | H+ + phosphatidylserine (dihexadecanoyl, n-C16:0) => CO2 + phosphatidylethanolamine (dihexadecanoyl, n-C16:0) | cytosol | 4.1.1.65 | 469615.3.peg.573 | -
1-hexadecanoyl-sn-glycerol 3-phosphate O-acyltransferase (n-C16:0) | 1-hexadecanoyl-sn-glycerol 3-phosphate + Palmitoyl-ACP (n-C16:0ACP) => acyl carrier protein + 1,2-dihexadecanoyl-sn-glycerol 3-phosphate | cytosol | 2.3.1.51 | 469615.3.peg.1481 or 469615.3.peg.1511 | -
glycerol-3-phosphate acyltransferase (C16:1) | Glycerol 3-phosphate + cis-hexadec-9-enoyl-[acyl-carrier protein] (n-C16:1) => 1-hexadec-9-enoyl-sn-glycerol 3-phosphate + acyl carrier protein | cytosol | 2.3.1.15 | 469615.3.peg.400 and 469615.3.peg.488 | -
1-hexadec-7-enoyl-sn-glycerol 3-phosphate O-acyltransferase (n-C16:1) | 1-hexadec-9-enoyl-sn-glycerol 3-phosphate + cis-hexadec-9-enoyl-[acyl-carrier protein] (n-C16:1) => acyl carrier protein + 1,2-dihexadec-9-enoyl-sn-glycerol 3-phosphate | cytosol | 2.3.1.51 | 469615.3.peg.1481 or 469615.3.peg.1511 | -
CDP-diacylglycerol synthetase (n-C16:1) | CTP + H+ + 1,2-dihexadec-9-enoyl-sn-glycerol 3-phosphate => CDP-1,2-dihexadec-9-enoylglycerol + Diphosphate | cytosol | 2.7.7.41 | 469615.3.peg.1381 | -
Phosphatidylglycerol synthase (n-C16:1) | CDP-1,2-dihexadec-9-enoylglycerol + Glycerol 3-phosphate => CMP + H+ + Phosphatidylglycerophosphate (dihexadec-9-enoyl, n-C16:1) | cytosol | 2.7.8.5 | 469615.3.peg.1216 | -
phosphatidylglycerol phosphate phosphatase (n-C16:1) | H2O + Phosphatidylglycerophosphate (dihexadec-9-enoyl, n-C16:1) => Phosphatidylglycerol (dihexadec-9-enoyl, n-C16:1) + phosphate | cytosol | 3.1.3.27 | 469615.3.peg.802 | -
Phosphatidylserine syntase (n-C16:1) | CDP-1,2-dihexadec-9-enoylglycerol + L-serine => CMP + H+ + phosphatidylserine (dihexadec-9-enoyl, n-C16:1) | cytosol | 2.7.8.8 | 469615.3.peg.419 | -
Phosphatidylserine decarboxylase (n-C16:1) | H+ + phosphatidylserine (dihexadec-9-enoyl, n-C16:1) => CO2 + phosphatidylethanolamine (dihexadec-9enoyl, n-C16:1) | cytosol | 4.1.1.65 | 469615.3.peg.573 | -
glycerol-3-phosphate acyltransferase (C18:0) | Glycerol 3-phosphate + Octadecanoyl-ACP (n-C18:0ACP) => 1-octadecanoyl-sn-glycerol 3-phosphate + acyl carrier protein | cytosol | 2.3.1.15 | 469615.3.peg.400 and 469615.3.peg.488 | -
stearoyl-1-acylglycerol-3-phosphate O-acyltransferase | 1-octadecanoyl-sn-glycerol 3-phosphate + Stearoyl-CoA (n-C18:0CoA) => CoA + 1,2-dioctadecanoyl-sn-glycerol 3-phosphate | cytosol | 2.3.1.51 | 469615.3.peg.1481 or 469615.3.peg.1511 | -
CDP-diacylglycerol synthetase (n-C18:0) | CTP + H+ + 1,2-dioctadecanoyl-sn-glycerol 3-phosphate => CDP-1,2-dioctadecanoylglycerol + Diphosphate | cytosol | 2.7.7.41 | 469615.3.peg.1381 | -
Phosphatidylglycerol synthase (n-C18:0) | CDP-1,2-dioctadecanoylglycerol + Glycerol 3-phosphate => CMP + H+ + Phosphatidylglycerophosphate (dioctadecanoyl, n-C18:0) | cytosol | 2.7.8.5 | 469615.3.peg.1216 | -
phosphatidylglycerol phosphate phosphatase (n-C18:0) | H2O + Phosphatidylglycerophosphate (dioctadecanoyl, n-C18:0) => Phosphatidylglycerol (dioctadecanoyl, n-C18:0) + phosphate | cytosol | 3.1.3.27 | 469615.3.peg.802 | -
Phosphatidylserine syntase (n-C18:0) | CDP-1,2-dioctadecanoylglycerol + L-serine => CMP + H+ + phosphatidylserine (dioctadecanoyl, n-C18:0) | cytosol | 2.7.8.8 | 469615.3.peg.419 | -
Phosphatidylserine decarboxylase (n-C18:0) | H+ + phosphatidylserine (dioctadecanoyl, n-C18:0) => CO2 + phosphatidylethanolamine (dioctadecanoyl, n-C18:0) | cytosol | 4.1.1.65 | 469615.3.peg.573 | -
1-octadecanoyl-sn-glycerol 3-phosphate O-acyltransferase (n-C18:0) | 1-octadecanoyl-sn-glycerol 3-phosphate + Octadecanoyl-ACP (n-C18:0ACP) => acyl carrier protein + 1,2-dioctadecanoyl-sn-glycerol 3-phosphate | cytosol | 2.3.1.51 | 469615.3.peg.1481 or 469615.3.peg.1511 | -
glycerol-3-phosphate acyltransferase (C18:1) | Glycerol 3-phosphate + cis-octadec-11-enoyl-[acyl-carrier protein] (n-C18:1) => 1-octadec-11-enoyl-sn-glycerol 3-phosphate + acyl carrier protein | cytosol | 2.3.1.15 | 469615.3.peg.400 and 469615.3.peg.488 | -
1-octadec-7-enoyl-sn-glycerol 3-phosphate O-acyltransferase (n-C18:1) | 1-octadec-11-enoyl-sn-glycerol 3-phosphate + cis-octadec-11-enoyl-[acyl-carrier protein] (n-C18:1) => acyl carrier protein + 1,2-dioctadec-11-enoyl-sn-glycerol 3-phosphate | cytosol | 2.3.1.51 | 469615.3.peg.1481 or 469615.3.peg.1511 | -
CDP-diacylglycerol synthetase (n-C18:1) | CTP + H+ + 1,2-dioctadec-11-enoyl-sn-glycerol 3-phosphate => CDP-1,2-dioctadec-11-enoylglycerol + Diphosphate | cytosol | 2.7.7.41 | 469615.3.peg.1381 | -
Phosphatidylglycerol synthase (n-C18:1) | CDP-1,2-dioctadec-11-enoylglycerol + Glycerol 3-phosphate => CMP + H+ + Phosphatidylglycerophosphate (dioctadec-11-enoyl, n-C18:1) | cytosol | 2.7.8.5 | 469615.3.peg.1216 | -
phosphatidylglycerol phosphate phosphatase (n-C18:1) | H2O + Phosphatidylglycerophosphate (dioctadec-11-enoyl, n-C18:1) => Phosphatidylglycerol (dioctadec-11-enoyl, n-C18:1) + phosphate | cytosol | 3.1.3.27 | 469615.3.peg.802 | -
Phosphatidylserine syntase (n-C18:1) | CDP-1,2-dioctadec-11-enoylglycerol + L-serine => CMP + H+ + phosphatidylserine (dioctadec-11-enoyl, n-C18:1) | cytosol | 2.7.8.8 | 469615.3.peg.419 | -
Phosphatidylserine decarboxylase (n-C18:1) | H+ + phosphatidylserine (dioctadec-11-enoyl, n-C18:1) => CO2 + phosphatidylethanolamine (dioctadec-11-enoyl, n-C18:1) | cytosol | 4.1.1.65 | 469615.3.peg.573 | -
anteisopentadecanoyl-glycerol-3-phosphate O-acyltransferase | fa4coa,Anteiso-C15:0 CoA Anteisopentadecanoyl-CoA + Glycerol 3-phosphate + H+ => 1-anteisopentadecanoyl-sn-glycerol 3-phosphate (12-methyl-tetradecanoyl, anteiso-C15) + CoA | cytosol | 2.3.1.15 | 469615.3.peg.400 and 469615.3.peg.488 | -
anteisopentadecanoyl-1-acylglycerol-3-phosphate O-acyltransferase | 1-anteisopentadecanoyl-sn-glycerol 3-phosphate (12-methyl-tetradecanoyl, anteiso-C15) + fa4coa,Anteiso-C15:0 CoA Anteisopentadecanoyl-CoA => CoA + H+ + 1,2-dianteisopentadecanoyl-sn-glycerol 3-phosphate (12-methyl-tetradecanoyl, anteiso-C15) | cytosol | 2.3.1.51 | 469615.3.peg.1481 or 469615.3.peg.1511 | -
anteisopentadecanoyl-phosphatidate cytidylyltransferase | CTP + H+ + 1,2-dianteisopentadecanoyl-sn-glycerol 3-phosphate (12-methyl-tetradecanoyl, anteiso-C15) => CDP-1,2-dianteisopentadecanoylglycerol (12-methyl-tetradecanoyl, anteiso-C15) + Diphosphate | cytosol | 2.7.7.41 | 469615.3.peg.1381 | -
anteisopentadecanoyl-CDPdiacylglycerolsn-glycerol-3-phosphate 3-phosphatidyltransferase | CDP-1,2-dianteisopentadecanoylglycerol (12-methyl-tetradecanoyl, anteiso-C15) + Glycerol 3-phosphate => CMP + H+ + Phosphatidylglycerophosphate (12-methyl-tetradecanoyl, anteiso-C15) | cytosol | 2.7.8.5 | 469615.3.peg.1216 | -
anteisopentadecanoyl-Phosphatidylglycerophosphate phosphohydrolase | H2O + Phosphatidylglycerophosphate (12-methyl-tetradecanoyl, anteiso-C15) => Phosphatidylglycerol (12-methyl-tetradecanoyl, anteiso-C15) + phosphate | cytosol | 3.1.3.27 | 469615.3.peg.802 | -
anteisopentadecanoyl-CDPdiacylglycerol-serine O-phosphatidyltransferase | CDP-1,2-dianteisopentadecanoylglycerol (12-methyl-tetradecanoyl, anteiso-C15) + L-serine => CMP + H+ + Phosphatidylserine (12-methyl-tetradecanoyl, anteiso-C15) | cytosol | 2.7.8.8 | 469615.3.peg.419 | -
anteisopentadecanoyl-phosphatidylserine decarboxylase | H+ + Phosphatidylserine (12-methyl-tetradecanoyl, anteiso-C15) => CO2 + Phosphatidylethanolamine (12-methyl-tetradecanoyl, anteiso-C15) | cytosol | 4.1.1.65 | 469615.3.peg.573 | -
anteisoheptadecanoyl-glycerol-3-phosphate O-acyltransferase | fa12coa,Anteiso-C17:0 CoA Anteisoheptadecanoyl-CoA + Glycerol 3-phosphate => 1-anteisoheptadecanoyl-sn-glycerol 3-phosphate (14-methyl-hexadecanoyl, anteiso-C17) + CoA | cytosol | 2.3.1.15 | 469615.3.peg.400 and 469615.3.peg.488 | -
anteisoheptadecanoyl-1-acylglycerol-3-phosphate O-acyltransferase | 1-anteisoheptadecanoyl-sn-glycerol 3-phosphate (14-methyl-hexadecanoyl, anteiso-C17) + fa12coa,Anteiso-C17:0 CoA Anteisoheptadecanoyl-CoA => CoA + 1,2-dianteisoheptadecanoyl-sn-glycerol 3-phosphate (14-methyl-hexadecanoyl, anteiso-C17) | cytosol | 2.3.1.51 | 469615.3.peg.1481 or 469615.3.peg.1511 | -
anteisoheptadecanoyl-phosphatidate cytidylyltransferase | CTP + H+ + 1,2-dianteisoheptadecanoyl-sn-glycerol 3-phosphate (14-methyl-hexadecanoyl, anteiso-C17) => CDP-1,2-dianteisoheptadecanoylglycerol (14-methyl-hexadecanoyl, anteiso-C17) + Diphosphate | cytosol | 2.7.7.41 | 469615.3.peg.1381 | -
anteisoheptadecanoyl-CDPdiacylglycerolsn-glycerol-3-phosphate 3-phosphatidyltransferase | CDP-1,2-dianteisoheptadecanoylglycerol (14-methyl-hexadecanoyl, anteiso-C17) + Glycerol 3-phosphate => CMP + H+ + Phosphatidylglycerophosphate (14-methyl-hexadecanoyl, anteiso-C17) | cytosol | 2.7.8.5 | 469615.3.peg.1216 | -
anteisoheptadecanoyl-Phosphatidylglycerophosphate phosphohydrolase | H2O + Phosphatidylglycerophosphate (14-methyl-hexadecanoyl, anteiso-C17) => Phosphatidylglycerol (14-methyl-hexadecanoyl, anteiso-C17) + phosphate | cytosol | 3.1.3.27 | 469615.3.peg.802 | -
anteisoheptadecanoyl-CDPdiacylglycerol-serine O-phosphatidyltransferase | CDP-1,2-dianteisoheptadecanoylglycerol (14-methyl-hexadecanoyl, anteiso-C17) + L-serine => CMP + H+ + Phosphatidylserine (14-methyl-hexadecanoyl, anteiso-C17) | cytosol | 2.7.8.8 | 469615.3.peg.419 | -
anteisoheptadecanoyl-phosphatidylserine decarboxylase | H+ + Phosphatidylserine (14-methyl-hexadecanoyl, anteiso-C17) => CO2 + Phosphatidylethanolamine (14-methyl-hexadecanoyl, anteiso-C17) | cytosol | 4.1.1.65 | 469615.3.peg.573 | -
isotetradecanoyl-glycerol-3-phosphate O-acyltransferase | Glycerol 3-phosphate + H+ + fa1coa,Iso-C14:0 CoA Isotetradecanoyl-CoA => 1-isotetradecanoyl-sn-glycerol 3-phosphate (12-methyl-tridecanoyl, iso-C14) + CoA | cytosol | 2.3.1.15 | 469615.3.peg.400 and 469615.3.peg.488 | -
isotetradecanoyl-1-acylglycerol-3-phosphate O-acyltransferase | 1-isotetradecanoyl-sn-glycerol 3-phosphate (12-methyl-tridecanoyl, iso-C14) + fa1coa,Iso-C14:0 CoA Isotetradecanoyl-CoA => CoA + H+ + 1,2-diisotetradecanoyl-sn-glycerol 3-phosphate (12-methyl-tridecanoyl, iso-C14) | cytosol | 2.3.1.51 | 469615.3.peg.1481 or 469615.3.peg.1511 | -
isotetradecanoyl-phosphatidate cytidylyltransferase | CTP + H+ + 1,2-diisotetradecanoyl-sn-glycerol 3-phosphate (12-methyl-tridecanoyl, iso-C14) => CDP-1,2-diisotetradecanoylglycerol (12-methyl-tridecanoyl, iso-C14) + Diphosphate | cytosol | 2.7.7.41 | 469615.3.peg.1381 | -
isotetradecanoyl-CDPdiacylglycerolsn-glycerol-3-phosphate 3-phosphatidyltransferase | CDP-1,2-diisotetradecanoylglycerol (12-methyl-tridecanoyl, iso-C14) + Glycerol 3-phosphate => CMP + H+ + Phosphatidylglycerophosphate (12-methyltridecanoyl, iso-C14) | cytosol | 2.7.8.5 | 469615.3.peg.1216 | -
isotetradecanoyl-Phosphatidylglycerophosphate phosphohydrolase | H2O + Phosphatidylglycerophosphate (12-methyltridecanoyl, iso-C14) => Phosphatidylglycerol (12-methyltridecanoyl, iso-C14) + phosphate | cytosol | 3.1.3.27 | 469615.3.peg.802 | -
isotetradecanoyl-CDPdiacylglycerol-serine O-phosphatidyltransferase | CDP-1,2-diisotetradecanoylglycerol (12-methyl-tridecanoyl, iso-C14) + L-serine => CMP + H+ + Phosphatidylserine (12-methyl-tridecanoyl, iso-C14) | cytosol | 2.7.8.8 | 469615.3.peg.419 | -
isotetradecanoyl-phosphatidylserine decarboxylase | H+ + Phosphatidylserine (12-methyl-tridecanoyl, iso-C14) => CO2 + Phosphatidylethanolamine (12-methyl-tridecanoyl, iso-C14) | cytosol | 4.1.1.65 | 469615.3.peg.573 | -
isopentadecanoyl-glycerol-3-phosphate O-acyltransferase | Glycerol 3-phosphate + H+ + fa3coa,Iso-C15:0 CoA Isopentadecanoyl-CoA => 1-isopentadecanoyl-sn-glycerol 3-phosphate (13-methyl-tetradecanoyl, iso-C15) + CoA | cytosol | 2.3.1.15 | 469615.3.peg.400 and 469615.3.peg.488 | -
isopentadecanoyl-1-acylglycerol-3-phosphate O-acyltransferase | 1-isopentadecanoyl-sn-glycerol 3-phosphate (13-methyl-tetradecanoyl, iso-C15) + fa3coa,Iso-C15:0 CoA Isopentadecanoyl-CoA => CoA + H+ + 1,2-diisopentadecanoyl-sn-glycerol 3-phosphate (13-methyl-tetradecanoyl, iso-C15) | cytosol | 2.3.1.51 | 469615.3.peg.1481 or 469615.3.peg.1511 | -
isopentadecanoyl-phosphatidate cytidylyltransferase | CTP + H+ + 1,2-diisopentadecanoyl-sn-glycerol 3-phosphate (13-methyl-tetradecanoyl, iso-C15) => CDP-1,2-diisopentadecanoylglycerol (13-methyl-tetradecanoyl, iso-C15) + Diphosphate | cytosol | 2.7.7.41 | 469615.3.peg.1381 | -
isopentadecanoyl-CDPdiacylglycerolsn-glycerol-3-phosphate 3-phosphatidyltransferase | CDP-1,2-diisopentadecanoylglycerol (13-methyl-tetradecanoyl, iso-C15) + Glycerol 3-phosphate => CMP + H+ + Phosphatidylglycerophosphate (13-methyltetradecanoyl, iso-C15) | cytosol | 2.7.8.5 | 469615.3.peg.1216 | -
isopentadecanoyl-Phosphatidylglycerophosphate phosphohydrolase | H2O + Phosphatidylglycerophosphate (13-methyltetradecanoyl, iso-C15) => Phosphatidylglycerol (13-methyltetradecanoyl, iso-C15) + phosphate | cytosol | 3.1.3.27 | 469615.3.peg.802 | -
isopentadecanoyl-CDPdiacylglycerol-serine O-phosphatidyltransferase | CDP-1,2-diisopentadecanoylglycerol (13-methyl-tetradecanoyl, iso-C15) + L-serine => CMP + H+ + Phosphatidylserine (13-methyl-tetradecanoyl, iso-C15) | cytosol | 2.7.8.8 | 469615.3.peg.419 | -
isopentadecanoyl-phosphatidylserine decarboxylase | H+ + Phosphatidylserine (13-methyl-tetradecanoyl, iso-C15) => CO2 + Phosphatidylethanolamine (13-methyl-tetradecanoyl, iso-C15) | cytosol | 4.1.1.65 | 469615.3.peg.573 | -
isohexadecanoyl-glycerol-3-phosphate O-acyltransferase | Glycerol 3-phosphate + H+ + fa6coa,Iso-C16:0 CoA Isohexadecanoyl-CoA => 1-isohexadecanoyl-sn-glycerol 3-phosphate (14-methyl-pentadecanoyl, iso-C16) + CoA | cytosol | 2.3.1.15 | 469615.3.peg.400 and 469615.3.peg.488 | -
isohexadecanoyl-1-acylglycerol-3-phosphate O-acyltransferase | 1-isohexadecanoyl-sn-glycerol 3-phosphate (14-methyl-pentadecanoyl, iso-C16) + fa6coa,Iso-C16:0 CoA Isohexadecanoyl-CoA => CoA + H+ + 1,2-diisohexadecanoyl-sn-glycerol 3-phosphate (14-methyl-pentadecanoyl, iso-C16) | cytosol | 2.3.1.51 | 469615.3.peg.1481 or 469615.3.peg.1511 | -
isohexadecanoyl-phosphatidate cytidylyltransferase | CTP + H+ + 1,2-diisohexadecanoyl-sn-glycerol 3-phosphate (14-methyl-pentadecanoyl, iso-C16) => CDP-1,2-diisohexadecanoylglycerol (14-methyl-pentadecanoyl, iso-C16) + Diphosphate | cytosol | 2.7.7.41 | 469615.3.peg.1381 | -
isohexadecanoyl-CDPdiacylglycerolsn-glycerol-3-phosphate 3-phosphatidyltransferase | CDP-1,2-diisohexadecanoylglycerol (14-methyl-pentadecanoyl, iso-C16) + Glycerol 3-phosphate => CMP + H+ + Phosphatidylglycerophosphate (14-methylpentadecanoyl, iso-C16) | cytosol | 2.7.8.5 | 469615.3.peg.1216 | -
isohexadecanoyl-Phosphatidylglycerophosphate phosphohydrolase | H2O + Phosphatidylglycerophosphate (14-methylpentadecanoyl, iso-C16) => Phosphatidylglycerol (14-methylpentadecanoyl, iso-C16) + phosphate | cytosol | 3.1.3.27 | 469615.3.peg.802 | -
isohexadecanoyl-CDPdiacylglycerol-serine O-phosphatidyltransferase | CDP-1,2-diisohexadecanoylglycerol (14-methyl-pentadecanoyl, iso-C16) + L-serine => CMP + H+ + Phosphatidylserine (14-methyl-pentadecanoyl, iso-C16) | cytosol | 2.7.8.8 | 469615.3.peg.419 | -
isohexadecanoyl-phosphatidylserine decarboxylase | H+ + Phosphatidylserine (14-methyl-pentadecanoyl, iso-C16) => CO2 + Phosphatidylethanolamine (14-methyl-pentadecanoyl, iso-C16) | cytosol | 4.1.1.65 | 469615.3.peg.573 | -
isoheptadecanoyl-glycerol-3-phosphate O-acyltransferase | Glycerol 3-phosphate + fa11coa, Iso-C17:0 CoA Isoheptadecanoyl-CoA => 1-isoheptadecanoyl-sn-glycerol 3-phosphate (15-methyl-hexadecanoyl, iso-C17) + CoA | cytosol | 2.3.1.15 | 469615.3.peg.400 and 469615.3.peg.488 | -
isoheptadecanoyl-1-acylglycerol-3-phosphate O-acyltransferase | 1-isoheptadecanoyl-sn-glycerol 3-phosphate (15-methyl-hexadecanoyl, iso-C17) + fa11coa, Iso-C17:0 CoA Isoheptadecanoyl-CoA => CoA + 1,2-diisoheptadecanoyl-sn-glycerol 3-phosphate (15-methyl-hexadecanoyl, iso-C17) | cytosol | 2.3.1.51 | 469615.3.peg.1481 or 469615.3.peg.1511 | -
isoheptadecanoyl-phosphatidate cytidylyltransferase | CTP + H+ + 1,2-diisoheptadecanoyl-sn-glycerol 3-phosphate (15-methyl-hexadecanoyl, iso-C17) => CDP-1,2-diisoheptadecanoylglycerol (15-methyl-hexadecanoyl, iso-C17) + Diphosphate | cytosol | 2.7.7.41 | 469615.3.peg.1381 | -
isoheptadecanoyl-CDPdiacylglycerolsn-glycerol-3-phosphate 3-phosphatidyltransferase | CDP-1,2-diisoheptadecanoylglycerol (15-methyl-hexadecanoyl, iso-C17) + Glycerol 3-phosphate => CMP + H+ + Phosphatidylglycerophosphate (15-methyl-hexadecanoyl, iso-C17) | cytosol | 2.7.8.5 | 469615.3.peg.1216 | -
isoheptadecanoyl-Phosphatidylglycerophosphate phosphohydrolase | H2O + Phosphatidylglycerophosphate (15-methyl-hexadecanoyl, iso-C17) => Phosphatidylglycerol (15-methyl-hexadecanoyl, iso-C17) + phosphate | cytosol | 3.1.3.27 | 469615.3.peg.802 | -
isoheptadecanoyl-CDPdiacylglycerol-serine O-phosphatidyltransferase | CDP-1,2-diisoheptadecanoylglycerol (15-methyl-hexadecanoyl, iso-C17) + L-serine => CMP + H+ + Phosphatidylserine (15-methyl-hexadecanoyl, iso-C17) | cytosol | 2.7.8.8 | 469615.3.peg.419 | -
isoheptadecanoyl-phosphatidylserine decarboxylase | H+ + Phosphatidylserine (15-methyl-hexadecanoyl, iso-C17) => CO2 + Phosphatidylethanolamine (15-methyl-hexadecanoyl, iso-C17) | cytosol | 4.1.1.65 | 469615.3.peg.573 | -
Glycerol-3-Phosphate Dehydrogenase (NAD) | Glycerol 3-phosphate + NAD+ <=> Dihydroxyacetone phosphate + H+ + NADH | cytosol | 1.1.1.94 | 469615.3.peg.401 | -
glycerol-3-phosphate dehydrogenase (NADP) | Glycerol 3-phosphate + NADP+ => Dihydroxyacetone phosphate + H+ + NADPH | cytosol | 1.1.1.94 | 469615.3.peg.401 | -
Phosphatidylserine syntase (n-C14:0) | CDP-1,2-ditetradecanoylglycerol + L-serine => CMP + H+ + phosphatidylserine (ditetradecanoyl, n-C14:0) | cytosol | 2.7.8.8 | 469615.3.peg.419 | -
Phosphatidylserine decarboxylase (n-C14:0) | H+ + phosphatidylserine (ditetradecanoyl, n-C14:0) => CO2 + phosphatidylethanolamine (ditetradecanoyl, n-C14:0) | cytosol | 4.1.1.65 | 469615.3.peg.573 | -
6-carboxyhexanoate-CoA ligase | ATP + CoA + Pimelate => AMP + Pimeloyl-CoA + Diphosphate | cytosol | 6.2.1.14 | - | -
diacylglycerol kinase (n-C12:0) | 1,2-Diacyl-sn-glycerol (didodecanoyl, n-C12:0) + ATP => ADP + H+ + 1,2-didodecanoyl-sn-glycerol 3-phosphate | cytosol | 2.7.1.107 | 469615.3.peg.370 | -
diacylglycerol kinase (n-C14:0) | 1,2-Diacyl-sn-glycerol (ditetradecanoyl, n-C14:0) + ATP => ADP + H+ + 1,2-ditetradecanoyl-sn-glycerol 3-phosphate | cytosol | 2.7.1.107 | 469615.3.peg.370 | -
diacylglycerol kinase (n-C14:1) | 1,2-Diacyl-sn-glycerol (ditetradec-7-enoyl, n-C14:1) + ATP => ADP + H+ + 1,2-ditetradec-7-enoyl-sn-glycerol 3-phosphate | cytosol | 2.7.1.107 | 469615.3.peg.370 | -
diacylglycerol kinase (n-C16:0) | 1,2-Diacyl-sn-glycerol (dihexadecanoyl, n-C16:0) + ATP => ADP + H+ + 1,2-dihexadecanoyl-sn-glycerol 3-phosphate | cytosol | 2.7.1.107 | 469615.3.peg.370 | -
diacylglycerol kinase (n-C16:1) | 1,2-Diacyl-sn-glycerol (dihexadec-9-enoyl, n-C16:1) + ATP => ADP + H+ + 1,2-dihexadec-9-enoyl-sn-glycerol 3-phosphate | cytosol | 2.7.1.107 | 469615.3.peg.370 | -
diacylglycerol kinase (n-C18:0) | 1,2-Diacyl-sn-glycerol (dioctadecanoyl, n-C18:0) + ATP => ADP + H+ + 1,2-dioctadecanoyl-sn-glycerol 3-phosphate | cytosol | 2.7.1.107 | 469615.3.peg.370 | -
diacylglycerol kinase (n-C18:1) | 1,2-Diacyl-sn-glycerol (dioctadec-11-enoyl, n-C18:1) + ATP => ADP + H+ + 1,2-dioctadec-11-enoyl-sn-glycerol 3-phosphate | cytosol | 2.7.1.107 | 469615.3.peg.370 | -
Glycerophosphodiester Phosphodiesterase (Glycerophosphocholine) | sn-Glycero-3-phosphocholine + H2O => Choline + Glycerol 3-phosphate + H+ | cytosol | 3.1.4.2, 3.1.4.46 | 469615.3.peg.1544 | -
Glycerophosphodiester phosphodiesterase (Glycerophosphoethanolamine) | sn-Glycero-3-phosphoethanolamine + H2O => Ethanolamine + Glycerol 3-phosphate + H+ | cytosol | 3.1.4.46 | 469615.3.peg.1544 | -
Glycerophosphodiester phosphodiesterase (Glycerophosphoglycerol) | Glycerophosphoglycerol + H2O => Glycerol 3-phosphate + Glycerol + H+ | cytosol | 3.1.4.46 | 469615.3.peg.1544 | -
anteisoheptadecanoyl-Diacylglycerol kinase | 1,2-Dianteisoheptadecanoyl-sn-glycerol + ATP => ADP + H+ + 1,2-dianteisoheptadecanoyl-sn-glycerol 3-phosphate (14-methyl-hexadecanoyl, anteiso-C17) | cytosol | 2.7.1.107 | 469615.3.peg.370 | -
anteisopentadecanoyl-Diacylglycerol kinase | 1,2-Dianteisopentadecanoyl-sn-glycerol + ATP => ADP + H+ + 1,2-dianteisopentadecanoyl-sn-glycerol 3-phosphate (12-methyl-tetradecanoyl, anteiso-C15) | cytosol | 2.7.1.107 | 469615.3.peg.370 | -
isoheptadecanoyl-Diacylglycerol kinase | 1,2-Diisoheptadecanoyl-sn-glycerol + ATP => ADP + H+ + 1,2-diisoheptadecanoyl-sn-glycerol 3-phosphate (15-methyl-hexadecanoyl, iso-C17) | cytosol | 2.7.1.107 | 469615.3.peg.370 | -
isohexadecanoyl-Diacylglycerol kinase | 1,2-Diisohexadecanoyl-sn-glycerol + ATP => ADP + H+ + 1,2-diisohexadecanoyl-sn-glycerol 3-phosphate (14-methyl-pentadecanoyl, iso-C16) | cytosol | 2.7.1.107 | 469615.3.peg.370 | -
isopentadecanoyl-Diacylglycerol kinase | 1,2-Diisopentadecanoyl-sn-glycerol + ATP => ADP + H+ + 1,2-diisopentadecanoyl-sn-glycerol 3-phosphate (13-methyl-tetradecanoyl, iso-C15) | cytosol | 2.7.1.107 | 469615.3.peg.370 | -
isotetradecanoyl-Diacylglycerol kinase | 1,2-Diisotetradecanoyl-sn-glycerol + ATP => ADP + H+ + 1,2-diisotetradecanoyl-sn-glycerol 3-phosphate (12-methyl-tridecanoyl, iso-C14) | cytosol | 2.7.1.107 | 469615.3.peg.370 | -

Genes: 469615.3.peg.490, 469615.3.peg.1481, 469615.3.peg.1511, 469615.3.peg.1167, 469615.3.peg.370, 469615.3.peg.1381, 469615.3.peg.400, 469615.3.peg.488, 469615.3.peg.401, 469615.3.peg.1149, 469615.3.peg.1544, 469615.3.peg.802, 469615.3.peg.1216, 469615.3.peg.573, 469615.3.peg.419

Subsystem: Glycerophospholipid metabolism